Transport reactions in Homo sapiens (part 12 of 22)
Subsystem of blankName (saracardoso/Metabolic_Models), a genome-scale metabolic model of Homo sapiens. It holds 4034 reactions and 586 genes.

1829. MAR08602
   alpha-pinene-oxide [cytosol] -> alpha-pinene-oxide [extracellular]
   MetaNetX MNXR95884 Closed in the default model.

1830. MAR08612
   aquacob(III)alamin [extracellular] -> aquacob(III)alamin [cytosol]
   MetaNetX MNXR95905

1831. MAR08636
   cytosine [cytosol] <-> cytosine [extracellular]
   Genes: SLC29A2
   MetaNetX MNXR96930

1832. MAR08678
   cortisol [cytosol] <-> cortisol [extracellular]
   MetaNetX MNXR96917

1833. MAR08679
   corticosterone [cytosol] <-> corticosterone [extracellular]
   MetaNetX MNXR96918

1834. MAR08686
   3-mercaptolactate-cysteine-disulfide [cytosol] -> 3-mercaptolactate-cysteine-disulfide [extracellular]
   MetaNetX MNXR101467 Closed in the default model.

1835. MAR08696
   beta-carotene [cytosol] <-> beta-carotene [extracellular]
   MetaNetX MNXR96452

1836. MAR08723
   dopamine-3-O-sulfate [cytosol] -> dopamine-3-O-sulfate [extracellular]

1837. MAR08732
   3 Na+ [extracellular] + selenate [extracellular] -> 3 Na+ [cytosol] + selenate [cytosol]
   Genes: SLC13A1
   MetaNetX MNXR104326 Closed in the default model.

1838. MAR08760
   D-tagatose [extracellular] -> D-tagatose [cytosol]

1839. MAR08797
   phenylacetylglutamine [cytosol] <-> phenylacetylglutamine [extracellular]
   MetaNetX MNXR102621

1840. MAR08846
   dehydroascorbic acid [cytosol] -> dehydroascorbic acid [extracellular]
   Genes: SLC2A3 or SLC2A1 or SLC2A4
   MetaNetX MNXR97377 Closed in the default model.

1841. MAR08849
   3,5,3-triiodothyronine-4-sulfate [cytosol] -> 3,5,3-triiodothyronine-4-sulfate [extracellular]
   MetaNetX MNXR104936 Closed in the default model.

1842. MAR08850
   ATP [cytosol] + H2O [cytosol] + testosterone glucuronide [cytosol] -> ADP [cytosol] + H+ [cytosol] + Pi [cytosol] + testosterone glucuronide [extracellular]
   Genes: ABCC1
   MetaNetX MNXR104955 Closed in the default model.

1843. MAR08852
   testosterone [cytosol] <-> testosterone [extracellular]
   MetaNetX MNXR104959

1844. MAR08853
   3 Na+ [extracellular] + thiosulfate [extracellular] -> 3 Na+ [cytosol] + thiosulfate [cytosol]
   Genes: SLC13A1
   MetaNetX MNXR104967 Closed in the default model.

1845. MAR08854
   thromboxane A2 [cytosol] <-> thromboxane A2 [extracellular]
   MetaNetX MNXR104980

1846. MAR08861
   H2O [cytosol] + urea [cytosol] -> H2O [extracellular] + urea [extracellular]
   Genes: SLC14A2 or SLC14A1
   MetaNetX MNXR105156 Closed in the default model.

1847. MAR08863
   12-hydroxydodecanoic acid [cytosol] -> 12-hydroxydodecanoic acid [extracellular]
   MetaNetX MNXR105219 Closed in the default model.

1848. MAR08864
   14-hydroxytetradecanoic acid [cytosol] -> 14-hydroxytetradecanoic acid [extracellular]
   MetaNetX MNXR105222 Closed in the default model.

1849. MAR08865
   16-hydroxyhexadecanoic acid [cytosol] -> 16-hydroxyhexadecanoic acid [extracellular]
   MetaNetX MNXR105220 Closed in the default model.

1850. MAR08866
   19-hydroxytestosterone [cytosol] <-> 19-hydroxytestosterone [extracellular]
   MetaNetX MNXR105221

1851. MAR08869
   aflatoxin B1-exo-8,9-epoxide [cytosol] <-> aflatoxin B1-exo-8,9-epoxide [extracellular]
   MetaNetX MNXR97869

1852. MAR08870
   estradiol-17beta [cytosol] <-> estradiol-17beta [extracellular]
   MetaNetX MNXR97956

1853. MAR08873
   IV3NeuAc,III3Fuc-nLc4Cer [cytosol] -> IV3NeuAc,III3Fuc-nLc4Cer [extracellular]
   MetaNetX MNXR99684 Closed in the default model.

1854. MAR08878
   globoside [cytosol] <-> globoside [extracellular]
   MetaNetX MNXR100060

1855. MAR08881
   GD1beta [cytosol] -> GD1beta [extracellular]
   MetaNetX MNXR100081 Closed in the default model.

1856. MAR08883
   GD1c [cytosol] <-> GD1c [extracellular]
   MetaNetX MNXR100084

1857. MAR08889
   betaine [extracellular] + 2 Na+ [extracellular] -> betaine [cytosol] + 2 Na+ [cytosol]
   Genes: SLC6A12 Closed in the default model.

1858. MAR08892, EC 3.6.3.10
   ATP [cytosol] + H2O [cytosol] + K+ [extracellular] -> ADP [cytosol] + H+ [cytosol] + K+ [cytosol] + Pi [cytosol]
   Genes: (ATP4A and ATP4B) or (ATP12A and ATP4B)
   MetaNetX MNXR100657 Closed in the default model.

1859. MAR08893
   glycerate [cytosol] -> glycerate [extracellular]

1860. MAR08896
   GP1calpha [cytosol] <-> GP1calpha [extracellular]
   MetaNetX MNXR100394

1861. MAR08898
   GP1c [cytosol] -> GP1c [extracellular]
   MetaNetX MNXR100396 Closed in the default model.

1862. MAR08899
   GQ1balpha [cytosol] <-> GQ1balpha [extracellular]
   MetaNetX MNXR100424

1863. MAR08901
   GQ1b [cytosol] -> GQ1b [extracellular]
   MetaNetX MNXR100426 Closed in the default model.

1864. MAR08903
   GT1a [cytosol] -> GT1a [extracellular]
   MetaNetX MNXR100439 Closed in the default model.

1865. MAR08905
   4-hydroxy-17beta-estradiol [cytosol] <-> 4-hydroxy-17beta-estradiol [extracellular]
   MetaNetX MNXR100610

1866. MAR08907
   4-hydroxyphenylacetate [cytosol] <-> 4-hydroxyphenylacetate [extracellular]
   Rhea 33178, 33175; MetaNetX MNXR95054

1867. MAR08913
   lactose [Golgi apparatus] -> lactose [cytosol]
   MetaNetX MNXR101027 Closed in the default model.

1868. MAR08763
   lactose [cytosol] -> lactose [lysosome]
   MetaNetX MNXR101027 Closed in the default model.

1869. MAR08925
   Na+ [extracellular] + NH3 [cytosol] -> Na+ [cytosol] + NH3 [extracellular]
   Genes: SLC9A3 or SLC9A1 or SLC9A2
   MetaNetX MNXR101916 Closed in the default model.

1870. MAR08927
   (1R,2S)-naphthalene 1,2-oxide [cytosol] <-> (1R,2S)-naphthalene 1,2-oxide [extracellular]
   MetaNetX MNXR102194

1871. MAR08931
   progesterone [cytosol] <-> progesterone [extracellular]
   MetaNetX MNXR103168

1872. MAR09173
   XTP [cytosol] <-> XTP [extracellular]

1873. MAR09175
   itaconate [cytosol] -> itaconate [extracellular] Closed in the default model.

1874. MAR09176
   estriol [cytosol] <-> estriol [extracellular]

1875. MAR09182
   D-arginine [cytosol] <-> D-arginine [extracellular]

1876. MAR09183
   ADP-glucose [cytosol] <-> ADP-glucose [extracellular]

1877. MAR09184
   ADP-mannose [cytosol] <-> ADP-mannose [extracellular]

1878. MAR09185
   D-ribulose [cytosol] <-> D-ribulose [extracellular]

1879. MAR09187
   glucose-1,6-bisphosphate [cytosol] <-> glucose-1,6-bisphosphate [extracellular]

1880. MAR09188
   hyodeoxycholate [cytosol] -> hyodeoxycholate [extracellular] Closed in the default model.

1881. MAR09189
   glycodeoxycholate [cytosol] -> glycodeoxycholate [extracellular] Closed in the default model.

1882. MAR09193
   agmatine [cytosol] -> agmatine [extracellular]
   Genes: SLC22A2 Closed in the default model.

1883. MAR09608
   lipoic acid [extracellular] + 2 Na+ [extracellular] -> lipoic acid [cytosol] + 2 Na+ [cytosol]
   Genes: SLC5A6

1884. MAR09610
   Na+ [extracellular] + succinate [extracellular] -> Na+ [cytosol] + succinate [cytosol]
   Genes: SLC13A2

1885. MAR09636
   L-iduronic acid [cytosol] -> L-iduronic acid [extracellular]

1886. MAR09638
   4-aminobutanal [cytosol] <-> 4-aminobutanal [extracellular]

1887. MAR09639
   alloxan [cytosol] -> alloxan [extracellular] Closed in the default model.

1888. MAR09641
   sphingosine [cytosol] <-> sphingosine [extracellular]

1889. MAR09642
   ADP-ribose-2-phosphate [cytosol] -> ADP-ribose-2-phosphate [extracellular] Closed in the default model.

1890. MAR09643
   G00040 [cytosol] -> G00040 [extracellular] Closed in the default model.

1891. MAR09644
   G00079 [cytosol] -> G00079 [extracellular] Closed in the default model.

1892. MAR09645
   G00082 [cytosol] -> G00082 [extracellular] Closed in the default model.

1893. MAR09647
   V3(NeuAc)2-Gb5Cer [cytosol] <-> V3(NeuAc)2-Gb5Cer [extracellular]

1894. MAR09651
   G00086 [cytosol] -> G00086 [extracellular] Closed in the default model.

1895. MAR09652
   homovanillate [cytosol] -> homovanillate [extracellular] Closed in the default model.

1896. MAR09656
   4-hydroxyretinoic acid [cytosol] -> 4-hydroxyretinoic acid [extracellular] Closed in the default model.

1897. MAR09657
   3-deoxy-D-glycero-D-galacto-2-nonulosonic acid [cytosol] <-> 3-deoxy-D-glycero-D-galacto-2-nonulosonic acid [extracellular]

1898. MAR09659
   eumelanin [cytosol] -> eumelanin [extracellular] Closed in the default model.

1899. MAR09720
   dolichol [cytosol] -> dolichol [extracellular]

1900. MAR09728
   glycogen [cytosol] <-> glycogen [extracellular]

1901. MAR04312
   D-glucitol [cytosol] <-> D-glucitol [extracellular]
   Genes: ARCN1 or COPE or COPA or COPB1 or COPG2 or COPG1 or COPB2

1902. MAR08430
   creatine-phosphate [mitochondria] -> creatine-phosphate [cytosol]
   MetaNetX MNXR102417 Closed in the default model.

1903. Transport of Creatine Phosphate, Extracellular (Assumed Diffusion)
   creatine-phosphate [cytosol] -> creatine-phosphate [extracellular] Closed in the default model.

1904. MAR08070
   (S)-3-sulfolactate [mitochondria] -> (S)-3-sulfolactate [cytosol]

1905. MAR08071
   (S)-3-sulfolactate [cytosol] -> (S)-3-sulfolactate [extracellular]
   MetaNetX MNXR104441

1906. MAR09015
   SAM [cytosol] -> SAM [mitochondria]
   Genes: SLC25A26
   Evidence: PMID 14674884

1907. MAR09019
   CDP [cytosol] -> CDP [mitochondria]

1908. MAR00166
   pentanoyl-CoA [cytosol] <-> pentanoyl-CoA [mitochondria]

1909. MAR00172
   heptanoyl-CoA [cytosol] -> heptanoyl-CoA [mitochondria] Closed in the default model.

1910. MAR00175
   octanoyl-CoA [cytosol] -> octanoyl-CoA [mitochondria] Closed in the default model.

1911. MAR00178
   nonanoyl-CoA [cytosol] -> nonanoyl-CoA [mitochondria] Closed in the default model.

1912. MAR00182
   decanoyl-CoA [cytosol] -> decanoyl-CoA [mitochondria] Closed in the default model.

1913. MAR00185
   undecanoyl-CoA [cytosol] -> undecanoyl-CoA [mitochondria] Closed in the default model.

1914. MAR00578
   acyl-CoA pool [cytosol] -> acyl-CoA pool [mitochondria]
   Evidence: PMID 1550861

1915. MAR00587
   CL pool [cytosol] <-> CL pool [mitochondria]

1916. MAR00962
   5(S)-HPETE [cytosol] <-> 5(S)-HPETE [mitochondria]

1917. MAR01145
   5-oxo-6-trans-LTB4 [cytosol] <-> 5-oxo-6-trans-LTB4 [mitochondria]

1918. MAR01173
   3-oxo-10(R)-hydroxy-octadeca-(6E,8E,12Z)-trienoate [cytosol] <-> 3-oxo-10(R)-hydroxy-octadeca-(6E,8E,12Z)-trienoate [mitochondria]

1919. MAR01187
   5-oxo-(6E)-12-epi-LTB4 [cytosol] <-> 5-oxo-(6E)-12-epi-LTB4 [mitochondria]

1920. MAR01215
   3-oxo-10(S)-hydroxy-octadeca-(6E,8E,12Z)-trienoate [cytosol] <-> 3-oxo-10(S)-hydroxy-octadeca-(6E,8E,12Z)-trienoate [mitochondria]

1921. MAR01243
   20-COOH-10,11-dihydro-LTB4 [cytosol] <-> 20-COOH-10,11-dihydro-LTB4 [mitochondria]

1922. MAR01267
   10,11-dihydro-LTB4-CoA [cytosol] -> 10,11-dihydro-LTB4-CoA [mitochondria]

1923. MAR01284
   10,11-dihydro-12-epi-LTB4 [cytosol] <-> 10,11-dihydro-12-epi-LTB4 [mitochondria]

1924. MAR01572
   HMG-CoA [cytosol] <-> HMG-CoA [mitochondria]
   MetaNetX MNXR100661

1925. MAR01602
   5beta-cholestan-3alpha,7alpha,12alpha-triol [cytosol] <-> 5beta-cholestan-3alpha,7alpha,12alpha-triol [mitochondria]
   Evidence: PMID 12543708
   MetaNetX MNXR105242, MNXR125293

1926. MAR01925
   cholesterol-STAR [cytosol] -> cholesterol-STAR [mitochondria] Closed in the default model.

1927. MAR01930
   isocaproic-aldehyde [mitochondria] -> isocaproic-aldehyde [cytosol]
   MetaNetX MNXR125315

1928. MAR08100
   isocaproic-aldehyde [cytosol] <-> isocaproic-aldehyde [extracellular]
   MetaNetX MNXR95036

1929. MAR01936
   pregnenolone [cytosol] <-> pregnenolone [mitochondria]
   MetaNetX MNXR103167

1930. MAR01994
   11-deoxycortisol [cytosol] -> 11-deoxycortisol [mitochondria]
   Evidence: PMID 15583024
   MetaNetX MNXR125313 Closed in the default model.

1931. MAR01997
   cortisol [cytosol] <-> cortisol [mitochondria]
   MetaNetX MNXR125314

1932. MAR02008
   11-deoxycorticosterone [cytosol] -> 11-deoxycorticosterone [mitochondria]
   Evidence: PMID 15583024
   MetaNetX MNXR125312

1933. MAR02012
   aldosterone [mitochondria] -> aldosterone [cytosol]

1934. MAR02013
   aldosterone [cytosol] <-> aldosterone [extracellular]

1935. MAR02065
   estrone-2,3-quinone [cytosol] <-> estrone-2,3-quinone [mitochondria]

1936. MAR02080
   estrone-3,4-quinone [cytosol] <-> estrone-3,4-quinone [mitochondria]

1937. MAR02094
   17beta-estradiol-3,4-quinone [cytosol] + H+ [inner mitochondria] -> 17beta-estradiol-3,4-quinone [mitochondria] + H+ [mitochondria]

1938. MAR02105
   17beta-estradiol-2,3-quinone [cytosol] <-> 17beta-estradiol-2,3-quinone [mitochondria]

1939. MAR03762
   2-methyl-3-oxopropanoate [cytosol] -> 2-methyl-3-oxopropanoate [mitochondria] Closed in the default model.

1940. MAR03789
   methylmalonate [cytosol] <-> methylmalonate [mitochondria]

1941. MAR03818
   L-glutamate 5-semialdehyde [cytosol] <-> L-glutamate 5-semialdehyde [mitochondria]

1942. MAR03946
   H2O2 [cytosol] -> H2O2 [mitochondria]
   MetaNetX MNXR98640 Closed in the default model.

1943. MAR03954
   aminoacetone [mitochondria] -> aminoacetone [cytosol]
   MetaNetX MNXR95150

1944. Assumed Passive Diffusion into Extracellular Space
   aminoacetone [extracellular] <-> aminoacetone [cytosol]

1945. MAR04205
   thiamin-PP [cytosol] + H+ [inner mitochondria] -> H+ [mitochondria] + thiamin-PP [mitochondria] Closed in the default model.

1946. MAR04266
   nicotinamide D-ribonucleotide [cytosol] -> nicotinamide D-ribonucleotide [mitochondria] Closed in the default model.

1947. MAR04684
   phenylacetaldehyde [cytosol] + H+ [inner mitochondria] -> H+ [mitochondria] + phenylacetaldehyde [mitochondria] Closed in the default model.

1948. MAR04720
   pantetheine [cytosol] <-> pantetheine [mitochondria]
   MetaNetX MNXR105410

1949. MAR04729
   N-pantothenoylcysteine [cytosol] <-> N-pantothenoylcysteine [mitochondria]
   MetaNetX MNXR105422

1950. MAR04738
   2-aminoadipate 6-semialdehyde [cytosol] + L-2-aminoadipate [mitochondria] -> 2-aminoadipate 6-semialdehyde [mitochondria] + L-2-aminoadipate [cytosol]
   MetaNetX MNXR106331 Closed in the default model.

1951. MAR04754
   protoporphyrinogen IX [cytosol] -> protoporphyrinogen IX [mitochondria]
   Genes: ABCB6
   MetaNetX MNXR103127

1952. MAR04756
   protoporphyrin [cytosol] -> protoporphyrin [mitochondria]
   Genes: ABCB6 Closed in the default model.

1953. MAR04760
   heme [cytosol] -> heme [mitochondria]
   Genes: ABCB6
   Evidence: PMID 17785948
   MetaNetX MNXR102625 Closed in the default model.

1954. MAR04843
   GDP [cytosol] + GTP [mitochondria] -> GDP [mitochondria] + GTP [cytosol]
   Genes: ALDH3A1 or ALDH3B2 or ALDH1A3
   Evidence: PMID 11078702
   MetaNetX MNXR105390 Closed in the default model.

1955. MAR04850
   dUMP [mitochondria] -> dUMP [cytosol]
   Evidence: PMID 12657464, 14519855, 16194150
   MetaNetX MNXR97813 Closed in the default model.

1956. MAR07859
   dUMP [cytosol] <-> dUMP [nucleus]
   MetaNetX MNXR97813

1957. MAR04870
   malonate [cytosol] + Pi [mitochondria] -> malonate [mitochondria] + Pi [cytosol]
   Genes: SLC25A10
   Evidence: PMID 14598172, 10585886, 4424886, 4441366, 5099217, 8329439
   MetaNetX MNXR105397

1958. MAR04874
   NH3 [cytosol] -> NH3 [mitochondria]
   Evidence: PMID 3888072
   MetaNetX MNXR101950 Closed in the default model.

1959. MAR04888
   H2O [cytosol] -> H2O [mitochondria]
   Genes: AQP8
   Evidence: PMID 3888072, 4684694
   Rhea 29670, 29667; MetaNetX MNXR98641 Closed in the default model.

1960. MAR04898
   O2 [cytosol] <-> O2 [mitochondria]
   MetaNetX MNXR102090

1961. MAR04905
   ATP [cytosol] + Pi [mitochondria] -> ATP [mitochondria] + Pi [cytosol]
   Evidence: PMID 8132483
   MetaNetX MNXR105401

1962. MAR04914
   CoA [cytosol] <-> CoA [mitochondria]
   Genes: SLC25A16 or SLC25A42
   Evidence: PMID 14598172, 19429682
   MetaNetX MNXR96815

1963. MAR04922
   CO2 [cytosol] <-> CO2 [mitochondria]
   Evidence: PMID 3888072, 911815
   MetaNetX MNXR96810

1964. MAR04951
   urea [cytosol] <-> urea [mitochondria]
   Genes: AQP9
   Evidence: PMID 10505683, 10747366, 11546670, 12571750, 12856182, 8514890, 9124577
   Rhea 32802, 32799; MetaNetX MNXR105156

1965. MAR04979
   thymine [cytosol] -> thymine [mitochondria]
   Evidence: PMID 12838422, 168203, 3728675, 8438778, 12006583, 14747464, 16595656, 17187757, 17279066, 6778226, 7479738, 7419607, 1260500
   MetaNetX MNXR104853

1966. MAR04998
   dGMP [mitochondria] -> dGMP [cytosol]
   MetaNetX MNXR97322 Closed in the default model.

1967. MAR05014
   dihydrothymine [mitochondria] -> dihydrothymine [cytosol]
   Evidence: PMID 1260500
   MetaNetX MNXR105411

1968. Transport of 5, 6-Dihydrothymine, Sodium Symport, EC 3.1.1.4
   dihydrothymine [cytosol] + Na+ [cytosol] <-> Na+ [extracellular] + dihydrothymine [extracellular]

1969. Transport of 5, 6-Dihydrothymine, Diffusion, EC 3.1.1.4
   dihydrothymine [cytosol] -> dihydrothymine [extracellular] Closed in the default model.

1970. MAR05022
   NH4+ [cytosol] -> NH4+ [mitochondria]
   Genes: RHAG or RHBG or RHCG
   Rhea 28750, 28747; MetaNetX MNXR101950 Closed in the default model.

1971. MAR05036
   guanosine [mitochondria] -> guanosine [cytosol]
   Genes: SLC29A1
   Evidence: PMID 12838422, 12006583, 14747464, 16595656, 17187757, 17279066, 7479738
   MetaNetX MNXR100433

1972. MAR05037
   guanosine [cytosol] -> guanosine [extracellular]
   Genes: SLC29A1 or SLC29A2
   Evidence: PMID 12838422, 12006583, 14747464, 16595656, 17187757, 17279066, 7479738
   MetaNetX MNXR100433 Closed in the default model.

1973. MAR05129
   guanosine [extracellular] + Na+ [extracellular] -> guanosine [cytosol] + Na+ [cytosol]
   Genes: SLC28A2 or SLC28A3
   Evidence: PMID 12856181, 10772724
   MetaNetX MNXR100435 Closed in the default model.

1974. MAR07729
   guanosine [cytosol] -> guanosine [lysosome]
   Genes: SLC29A3
   MetaNetX MNXR100433 Closed in the default model.

1975. Guanosine Transport in via Proton Symport Reversible
   guanosine [extracellular] + H+ [extracellular] <-> guanosine [cytosol] + H+ [cytosol]
   Genes: SLC28A3
   Rhea 29586, 29583; MetaNetX MNXR100434

1976. MAR06360
   guanosine [extracellular] + 2 Na+ [extracellular] -> guanosine [cytosol] + 2 Na+ [cytosol]
   Genes: SLC28A3
   Evidence: PMID 12856181
   MetaNetX MNXR100436 Closed in the default model.

1977. MAR05043
   Pi [cytosol] + H+ [inner mitochondria] -> H+ [mitochondria] + Pi [mitochondria]
   Genes: SLC25A3
   Evidence: PMID 14598172, 18406340, 2670944, 8132483
   MetaNetX MNXR102872

1978. MAR05222
   mitoApo-[ACP] [cytosol] -> mitoApo-[ACP] [mitochondria] Closed in the default model.

1979. MAR05225
   STAR [mitochondria] -> STAR [cytosol] Closed in the default model.

1980. MAR05224
   STAR [cytosol] -> STAR [lysosome] Closed in the default model.

1981. MAR05304
   dTMP [cytosol] -> dTMP [mitochondria]
   Evidence: PMID 17124168
   MetaNetX MNXR97806 Closed in the default model.

1982. MAR05361
   propanoyl-CoA [cytosol] -> propanoyl-CoA [mitochondria]
   MetaNetX MNXR103102 Closed in the default model.

1983. MAR06328
   ADP [cytosol] + ATP [mitochondria] -> ADP [mitochondria] + ATP [cytosol]
   Genes: SLC25A5 or SLC25A4 or SLC25A6
   Evidence: PMID 1459, 18406340, 8132483, 14598172
   Rhea 35002, 34999; KEGG R00124; MetaNetX MNXR96123 Closed in the default model.

1984. MAR06338
   ATP [mitochondria] + dATP [cytosol] -> ATP [cytosol] + dATP [mitochondria]
   Genes: SLC25A19
   Evidence: PMID 14598172
   MetaNetX MNXR97645

1985. MAR06339
   ATP [mitochondria] + dGTP [cytosol] -> ATP [cytosol] + dGTP [mitochondria]
   Genes: SLC25A19
   Evidence: PMID 14598172
   MetaNetX MNXR97670

1986. MAR06340
   ATP [mitochondria] + dUTP [cytosol] -> ATP [cytosol] + dUTP [mitochondria]
   Genes: SLC25A19
   Evidence: PMID 14598172
   MetaNetX MNXR97656

1987. MAR06341
   ADP [mitochondria] + dATP [cytosol] -> ADP [cytosol] + dATP [mitochondria]
   Genes: SLC25A19
   Evidence: PMID 14598172
   MetaNetX MNXR97638

1988. MAR06342
   ADP [mitochondria] + dGTP [cytosol] -> ADP [cytosol] + dGTP [mitochondria]
   Genes: SLC25A19
   Evidence: PMID 14598172
   MetaNetX MNXR97671

1989. MAR06343
   ADP [mitochondria] + dUTP [cytosol] -> ADP [cytosol] + dUTP [mitochondria]
   Genes: SLC25A19
   Evidence: PMID 14598172
   MetaNetX MNXR97655

1990. MAR06438
   3-carboxy-alpha-chromanol [cytosol] <-> 3-carboxy-alpha-chromanol [mitochondria]

1991. MAR06454
   gamma-carboxyethyl-hydroxychroman [mitochondria] -> gamma-carboxyethyl-hydroxychroman [cytosol]

1992. MAR06469
   13-carboxy-gamma-tocopherol [cytosol] -> 13-carboxy-gamma-tocopherol [mitochondria]

1993. MAR06513
   FAD [mitochondria] + FADH2 [cytosol] -> FAD [cytosol] + FADH2 [mitochondria]
   MetaNetX MNXR105454 Closed in the default model.

1994. MAR06517
   hydrogen-cyanide [cytosol] <-> hydrogen-cyanide [mitochondria]
   MetaNetX MNXR96957

1995. MAR06890
   4-hydroxybenzoate [cytosol] <-> 4-hydroxybenzoate [mitochondria]

1996. MAR06902
   all-trans-decaprenyl-diphosphate [cytosol] <-> all-trans-decaprenyl-diphosphate [mitochondria]

1997. MAR07638
   H+ [cytosol] -> H+ [mitochondria]
   Genes: SLC25A14 or UCP1 or SLC25A27 or UCP3 or UCP2
   MetaNetX MNXR100765 Closed in the default model.

1998. MAR07708
   glyoxalate [cytosol] -> glyoxalate [mitochondria]
   MetaNetX MNXR100306 Closed in the default model.

1999. MAR07757
   succinyl-CoA [cytosol] + H+ [inner mitochondria] -> H+ [mitochondria] + succinyl-CoA [mitochondria]
   Genes: DBI

2000. MAR07769
   SAH [cytosol] + SAM [mitochondria] <-> SAH [mitochondria] + SAM [cytosol]
   Genes: SLC25A26
   Evidence: PMID 14674884
   MetaNetX MNXR95811

2001. MAR07833
   ATP [mitochondria] + dTTP [cytosol] -> ATP [cytosol] + dTTP [mitochondria]
   Genes: SLC25A19
   MetaNetX MNXR97657

2002. MAR07834
   ADP [mitochondria] + dTTP [cytosol] -> ADP [cytosol] + dTTP [mitochondria]
   Genes: SLC25A19
   MetaNetX MNXR97658

2003. MAR07845
   ADP [mitochondria] + dCTP [cytosol] -> ADP [cytosol] + dCTP [mitochondria]
   Genes: SLC25A19
   MetaNetX MNXR97668

2004. MAR07846
   ATP [mitochondria] + dCTP [cytosol] -> ATP [cytosol] + dCTP [mitochondria]
   Genes: SLC25A19
   MetaNetX MNXR97669

2005. MAR07914
   10-formyl-THF-glu(5) [mitochondria] -> 10-formyl-THF-glu(5) [cytosol]
   MetaNetX MNXR94668 Closed in the default model.

2006. MAR07915
   10-formyl-THF-glu(5) [cytosol] -> 10-formyl-THF-glu(5) [lysosome]
   MetaNetX MNXR94668 Closed in the default model.

2007. MAR07917
   10-formyl-THF-glu(6) [mitochondria] -> 10-formyl-THF-glu(6) [cytosol]
   MetaNetX MNXR94669 Closed in the default model.

2008. MAR07918
   10-formyl-THF-glu(6) [cytosol] -> 10-formyl-THF-glu(6) [lysosome]
   MetaNetX MNXR94669 Closed in the default model.

2009. MAR07923
   10-formyl-THF-glu(7) [mitochondria] -> 10-formyl-THF-glu(7) [cytosol]
   MetaNetX MNXR94670

2010. MAR07924
   10-formyl-THF-glu(7) [cytosol] -> 10-formyl-THF-glu(7) [lysosome]
   MetaNetX MNXR94670

2011. MAR07995
   vitamin D2 [cytosol] <-> vitamin D2 [mitochondria]
   MetaNetX MNXR105201

2012. MAR07998
   25-hydroxyvitamin D2 [cytosol] <-> 25-hydroxyvitamin D2 [mitochondria]

2013. MAR08000
   (24R)-24,25-dihydroxycalciol [mitochondria] -> (24R)-24,25-dihydroxycalciol [cytosol] Closed in the default model.

2014. MAR08007
   (24R)-24,25-dihydroxycalciol [cytosol] -> (24R)-24,25-dihydroxycalciol [extracellular] Closed in the default model.

2015. MAR08001
   24R,25-dihyoxyvitamin D2 [mitochondria] -> 24R,25-dihyoxyvitamin D2 [cytosol]

2016. MAR08002
   24R,25-dihyoxyvitamin D2 [cytosol] -> 24R,25-dihyoxyvitamin D2 [extracellular]

2017. MAR08009
   calcidiol [cytosol] <-> calcidiol [mitochondria]

2018. MAR08089
   L-3-amino-isobutanoate [mitochondria] -> L-3-amino-isobutanoate [cytosol]
   Genes: ABAT

2019. MAR08090
   L-3-amino-isobutanoate [cytosol] -> L-3-amino-isobutanoate [extracellular]
   MetaNetX MNXR94853 Closed in the default model.

2020. 3-Amino-Isobutyrate Transport, Sodium Symport
   L-3-amino-isobutanoate [extracellular] + 2 Na+ [extracellular] <-> L-3-amino-isobutanoate [cytosol] + 2 Na+ [cytosol]
   Evidence: PMID 21501141, 15058382, 18195088

2021. 3-Amino-Isobutyrate Transport, Proton Symport
   H+ [extracellular] + L-3-amino-isobutanoate [extracellular] -> H+ [cytosol] + L-3-amino-isobutanoate [cytosol]
   Evidence: PMID 21501141, 15058382, 18195088 Closed in the default model.

2022. MAR08120
   pentaglutamyl-folate(THF) [mitochondria] -> pentaglutamyl-folate(THF) [cytosol]
   MetaNetX MNXR95093 Closed in the default model.

2023. MAR08119
   pentaglutamyl-folate(THF) [cytosol] -> pentaglutamyl-folate(THF) [lysosome]
   MetaNetX MNXR95093 Closed in the default model.

2024. MAR08122
   hexaglutamyl-folate(DHF) [mitochondria] -> hexaglutamyl-folate(DHF) [cytosol]
   MetaNetX MNXR95096 Closed in the default model.

2025. MAR08121
   hexaglutamyl-folate(DHF) [cytosol] -> hexaglutamyl-folate(DHF) [lysosome]
   MetaNetX MNXR95096 Closed in the default model.

2026. MAR08124
   hexaglutamyl-folate(THF) [mitochondria] -> hexaglutamyl-folate(THF) [cytosol]
   MetaNetX MNXR95105 Closed in the default model.

2027. MAR08123
   hexaglutamyl-folate(THF) [cytosol] -> hexaglutamyl-folate(THF) [lysosome]
   MetaNetX MNXR95105 Closed in the default model.

2028. MAR08126
   heptaglutamyl-folate(DHF) [mitochondria] -> heptaglutamyl-folate(DHF) [cytosol]
   MetaNetX MNXR95109

2029. MAR08125
   heptaglutamyl-folate(DHF) [cytosol] -> heptaglutamyl-folate(DHF) [lysosome]
   MetaNetX MNXR95109

2030. MAR08128
   heptaglutamyl-folate(THF) [mitochondria] -> heptaglutamyl-folate(THF) [cytosol]
   MetaNetX MNXR95112

2031. MAR08127
   heptaglutamyl-folate(THF) [cytosol] -> heptaglutamyl-folate(THF) [lysosome]
   MetaNetX MNXR95112

2032. MAR08356
   acetaldehyde [cytosol] -> acetaldehyde [mitochondria]
   MetaNetX MNXR95212 Closed in the default model.

2033. MAR08411
   O2- [cytosol] <-> O2- [mitochondria]
   MetaNetX MNXR102089

2034. MAR08505
   lactaldehyde [cytosol] -> lactaldehyde [mitochondria] Closed in the default model.

2035. MAR08510
   (R)-S-lactoylglutathione [cytosol] <-> (R)-S-lactoylglutathione [mitochondria]

2036. MAR08562
   indole-3-acetaldehyde [cytosol] -> indole-3-acetaldehyde [mitochondria] Closed in the default model.

2037. MAR08614
   cob(II)alamin [cytosol] -> cob(II)alamin [mitochondria]
   Genes: MMAA
   MetaNetX MNXR96476

2038. MAR08627
   N-acetyl-L-aspartate [mitochondria] -> N-acetyl-L-aspartate [cytosol]
   MetaNetX MNXR101807 Closed in the default model.

2039. Transport of N-Acetyl-L-Aspartate
   3 Na+ [cytosol] + N-acetyl-L-aspartate [cytosol] -> 3 Na+ [extracellular] + N-acetyl-L-aspartate [extracellular]
   Evidence: PMID 15836629 Closed in the default model.

2040. MAR08680
   corticosterone [cytosol] -> corticosterone [mitochondria]
   MetaNetX MNXR96918 Closed in the default model.

2041. MAR08776
   hydroxypyruvate [cytosol] -> hydroxypyruvate [mitochondria] Closed in the default model.

2042. MAR08848
   thiocyanate [mitochondria] -> thiocyanate [cytosol]
   MetaNetX MNXR104749

2043. MAR06514
   thiocyanate [cytosol] <-> thiocyanate [extracellular]

2044. MAR09174
   itaconate [cytosol] -> itaconate [mitochondria] Closed in the default model.

2045. MAR09194
   agmatine [cytosol] -> agmatine [mitochondria] Closed in the default model.

2046. MAR09675
   glycolate [mitochondria] <-> glycolate [cytosol]
   Rhea 29450, 29447

2047. MAR07705
   glycolate [cytosol] -> glycolate [peroxisome]
   MetaNetX MNXR100333 Closed in the default model.

2048. Diffusion of Glycolate
   glycolate [cytosol] <-> glycolate [extracellular]
   Rhea 29450, 29447; MetaNetX MNXR100333

2049. MAR09676
   indoleacetate [mitochondria] -> indoleacetate [cytosol] Closed in the default model.

2050. Transport of Indole-3-Acetate
   indoleacetate [cytosol] <-> indoleacetate [extracellular]

2051. MAR09677
   L-1-pyrroline-3-hydroxy-5-carboxylate [mitochondria] -> L-1-pyrroline-3-hydroxy-5-carboxylate [cytosol] Closed in the default model.

2052. MAR01135
   20-COOH-LTB4 [cytosol] <-> 20-COOH-LTB4 [peroxisome]

2053. MAR01144
   5-oxo-6-trans-LTB4 [cytosol] <-> 5-oxo-6-trans-LTB4 [peroxisome]

2054. MAR01172
   3-oxo-10(R)-hydroxy-octadeca-(6E,8E,12Z)-trienoate [cytosol] <-> 3-oxo-10(R)-hydroxy-octadeca-(6E,8E,12Z)-trienoate [peroxisome]

2055. MAR01188
   5-oxo-(6E)-12-epi-LTB4 [cytosol] <-> 5-oxo-(6E)-12-epi-LTB4 [peroxisome]

2056. MAR01214
   3-oxo-10(S)-hydroxy-octadeca-(6E,8E,12Z)-trienoate [cytosol] <-> 3-oxo-10(S)-hydroxy-octadeca-(6E,8E,12Z)-trienoate [peroxisome]

2057. MAR01242
   20-COOH-10,11-dihydro-LTB4 [cytosol] <-> 20-COOH-10,11-dihydro-LTB4 [peroxisome]

2058. MAR01268
   10,11-dihydro-LTB4-CoA [cytosol] -> 10,11-dihydro-LTB4-CoA [peroxisome] Closed in the default model.

2059. MAR01283
   10,11-dihydro-12-epi-LTB4 [cytosol] <-> 10,11-dihydro-12-epi-LTB4 [peroxisome]

2060. MAR01443
   (R)-mevalonate [cytosol] <-> (R)-mevalonate [peroxisome]
   Genes: SLC16A1
   Evidence: PMID 17180682
   MetaNetX MNXR105406

2061. MAR02067
   estrone-2,3-quinone [cytosol] <-> estrone-2,3-quinone [peroxisome]

2062. MAR02082
   estrone-3,4-quinone [cytosol] <-> estrone-3,4-quinone [peroxisome]

2063. MAR02093
   17beta-estradiol-3,4-quinone [cytosol] <-> 17beta-estradiol-3,4-quinone [peroxisome]

2064. MAR02104
   17beta-estradiol-2,3-quinone [cytosol] <-> 17beta-estradiol-2,3-quinone [peroxisome]

2065. MAR02407
   (6Z,9Z,12Z,15Z,18Z)-tetracosapentaenoyl-CoA [cytosol] <-> (6Z,9Z,12Z,15Z,18Z)-tetracosapentaenoyl-CoA [peroxisome]
   Genes: ABCD1

2066. MAR02509
   (6Z,9Z,12Z,15Z,18Z,21Z)-tetracosahexaenoyl-CoA [cytosol] <-> (6Z,9Z,12Z,15Z,18Z,21Z)-tetracosahexaenoyl-CoA [peroxisome]
   Genes: ABCD1

2067. MAR02547
   5-oxo-EPE [cytosol] <-> 5-oxo-EPE [peroxisome]

2068. MAR03008
   ATP [cytosol] + H2O [cytosol] + propanoyl-CoA [cytosol] -> ADP [cytosol] + H+ [cytosol] + Pi [cytosol] + propanoyl-CoA [peroxisome]
   Genes: IDH3G or PDZD4 or ABCD1 or SLC6A8 or PNCK or DUSP9 or SSR4 or SRPK3 or BCAP31 or PLXNB3 or L1CAM
   Evidence: PMID 18619829
   MetaNetX MNXR106312 Closed in the default model.

2069. MAR03017
   (13Z)-eicosenoyl-CoA [cytosol] + ATP [cytosol] + H2O [cytosol] -> (13Z)-eicosenoyl-CoA [peroxisome] + ADP [cytosol] + H+ [cytosol] + Pi [cytosol]
   Genes: IDH3G or PDZD4 or ABCD1 or SLC6A8 or PNCK or DUSP9 or SSR4 or SRPK3 or BCAP31 or PLXNB3 or L1CAM
   Evidence: PMID 18619829

2070. MAR03018
   tricosanoyl-CoA [cytosol] <-> tricosanoyl-CoA [peroxisome]
   Genes: ABCD1

2071. MAR03020
   (15Z)-tetracosenoyl-CoA [cytosol] -> (15Z)-tetracosenoyl-CoA [peroxisome]
   Genes: ABCD1

2072. MAR03021
   12,15,18,21-tetracosatetraenoyl-CoA [cytosol] <-> 12,15,18,21-tetracosatetraenoyl-CoA [peroxisome]
   Genes: ABCD1

2073. MAR03022
   hexacosanoyl-CoA [cytosol] <-> hexacosanoyl-CoA [peroxisome]
   Genes: ABCD1
   Evidence: PMID 18757502
   MetaNetX MNXR124347

2074. MAR03023
   hexacosenoyl-CoA [cytosol] -> hexacosenoyl-CoA [peroxisome]
   Genes: ABCD1

2075. MAR03024
   (9Z,12Z,15Z,18Z,21Z)-tetracosapentaenoyl-CoA [cytosol] <-> (9Z,12Z,15Z,18Z,21Z)-tetracosapentaenoyl-CoA [peroxisome]
   Genes: ABCD1

2076. MAR03025
   (9Z,12Z,15Z,18Z)-tetracosatetraenoyl-CoA [cytosol] <-> (9Z,12Z,15Z,18Z)-tetracosatetraenoyl-CoA [peroxisome]
   Genes: ABCD1

2077. MAR03473
   AMP [peroxisome] + ATP [cytosol] -> AMP [cytosol] + ATP [peroxisome]
   Genes: SLC25A17
   Evidence: PMID 16756494, 9874197, 12445829, 14598172, 18406340, 9759482
   MetaNetX MNXR96124

2078. MAR03947
   H2O2 [cytosol] <-> H2O2 [peroxisome]
   MetaNetX MNXR98640

2079. MAR03948
   isopentenyl-pPP [cytosol] <-> isopentenyl-pPP [peroxisome]

2080. MAR04469
   hydroxypyruvate [cytosol] -> hydroxypyruvate [peroxisome]
   MetaNetX MNXR100702 Closed in the default model.

2081. MAR04890
   H2O [cytosol] -> H2O [peroxisome]
   Evidence: PMID 3888072, 4684694
   Rhea 29670, 29667; MetaNetX MNXR98641 Closed in the default model.

2082. MAR04900
   O2 [cytosol] <-> O2 [peroxisome]
   MetaNetX MNXR102090

2083. MAR04908
   ADP [cytosol] + ATP [peroxisome] <-> ADP [peroxisome] + ATP [cytosol]
   Genes: NME1-NME2 or NME3 or NME4 or NME5 or NME7 or AK9 or NME6 or NME1 or NME2
   Evidence: PMID 1459, 18406340, 8132483, 14598172
   Rhea 35002, 34999; KEGG R00124; MetaNetX MNXR96123

2084. MAR04915
   CoA [cytosol] -> CoA [peroxisome]
   Evidence: PMID 14598172
   MetaNetX MNXR96815 Closed in the default model.

2085. MAR04924
   CO2 [cytosol] <-> CO2 [peroxisome]
   Evidence: PMID 3888072, 911815
   MetaNetX MNXR96810

2086. MAR04945
   formyl-CoA [cytosol] <-> formyl-CoA [peroxisome]
   Evidence: PMID 11300510, 16171773, 18288723, 3768436, 911815

2087. MAR05344
   H+ [cytosol] + Pi [cytosol] -> H+ [peroxisome] + Pi [peroxisome]
   Evidence: PMID 8691743
   Rhea 29942, 29939; MetaNetX MNXR102871 Closed in the default model.

2088. MAR05346
   PPi [cytosol] <-> PPi [peroxisome]
   Evidence: PMID 3031070, 6253473
   MetaNetX MNXR103112

2089. MAR05362
   propanoyl-CoA [cytosol] -> propanoyl-CoA [peroxisome]
   MetaNetX MNXR103102 Closed in the default model.

2090. MAR05453
   Na+ [cytosol] -> Na+ [peroxisome]
   MetaNetX MNXR101804 Closed in the default model.

2091. MAR07590
   acylglycerone-phosphate [cytosol] <-> acylglycerone-phosphate [peroxisome]
   MetaNetX MNXR95448

2092. MAR07596
   alkyl-glycerone-3-phosphate [cytosol] <-> alkyl-glycerone-3-phosphate [peroxisome]
   MetaNetX MNXR95616

2093. MAR07707
   glyoxalate [cytosol] -> glyoxalate [peroxisome]
   MetaNetX MNXR100306 Closed in the default model.

2094. MAR07771
   NAD+ [peroxisome] -> NAD+ [cytosol]
   MetaNetX MNXR101881 Closed in the default model.

2095. MAR07775
   NADH [cytosol] -> NADH [peroxisome]
   MetaNetX MNXR101881 Closed in the default model.

2096. MAR07777
   NADP+ [peroxisome] -> NADP+ [cytosol]
   MetaNetX MNXR101896

2097. MAR07779
   NADPH [cytosol] -> NADPH [peroxisome]
   MetaNetX MNXR101894

2098. MAR07782
   ADP [cytosol] -> ADP [peroxisome]
   MetaNetX MNXR95484 Closed in the default model.

2099. MAR07783
   AMP [cytosol] -> AMP [peroxisome]
   MetaNetX MNXR95830 Closed in the default model.

2100. MAR07785
   ATP [cytosol] -> ATP [peroxisome]
   MetaNetX MNXR96140 Closed in the default model.

2101. MAR07788
   FADH2 [cytosol] -> FADH2 [peroxisome]
   MetaNetX MNXR99212 Closed in the default model.

2102. MAR07790
   FAD [cytosol] -> FAD [peroxisome]
   MetaNetX MNXR99217 Closed in the default model.

2103. MAR08020
   1-piperideine-6-carboxylate [cytosol] -> 1-piperideine-6-carboxylate [peroxisome]
   MetaNetX MNXR104832 Closed in the default model.

2104. MAR08359
   acetaldehyde [cytosol] <-> acetaldehyde [peroxisome]
   MetaNetX MNXR95212

2105. MAR08414
   O2- [cytosol] <-> O2- [peroxisome]
   MetaNetX MNXR102089

2106. MAR08754
   hypoxanthine [cytosol] -> hypoxanthine [peroxisome]
   MetaNetX MNXR100749 Closed in the default model.

2107. MAR08756
   ethanol [cytosol] <-> ethanol [peroxisome]
   Rhea 35270, 35267

2108. MAR08860
   urate [peroxisome] -> urate [cytosol]
   MetaNetX MNXR105145 Closed in the default model.

2109. MAR08926
   NH3 [cytosol] <-> NH3 [peroxisome]
   MetaNetX MNXR101950

2110. MAR09181
   D-arginine [cytosol] <-> D-arginine [peroxisome]

2111. MAR09680
   OAA [peroxisome] <-> OAA [cytosol]

2112. Transport of Oxaloacetate, Proton Symport
   H+ [cytosol] + OAA [cytosol] -> H+ [extracellular] + OAA [extracellular]
   Evidence: PMID 10722937
   MetaNetX MNXR102100 Closed in the default model.

2113. MAR01090
   acetyl-CoA [cytosol] <-> acetyl-CoA [nucleus]
   MetaNetX MNXR95223

2114. MAR01095
   H+ [cytosol] -> H+ [nucleus]
   Rhea 34982, 34979 Closed in the default model.

2115. MAR04274
   deamido-NAD [cytosol] <-> deamido-NAD [nucleus]
   MetaNetX MNXR97625

2116. MAR04277
   NH3 [cytosol] <-> NH3 [nucleus]
   MetaNetX MNXR101950

2117. MAR04535
   CMP-N-acetylneuraminate [cytosol] <-> CMP-N-acetylneuraminate [nucleus]
   Genes: SLC35A1
   MetaNetX MNXR96802

2118. MAR04893
   H2O [cytosol] <-> H2O [nucleus]
   Rhea 29670, 29667; MetaNetX MNXR98641

2119. MAR04904
   O2 [cytosol] <-> O2 [nucleus]

2120. MAR04916
   CoA [cytosol] <-> CoA [nucleus]
   Evidence: PMID 14598172

2121. MAR05422
   PPi [cytosol] <-> PPi [nucleus]
   MetaNetX MNXR103112

2122. MAR05423
   CTP [cytosol] <-> CTP [nucleus]
   MetaNetX MNXR96946

2123. MAR06617
   thioredoxin [cytosol] <-> thioredoxin [nucleus]

2124. MAR06619
   oxidized thioredoxin [cytosol] <-> oxidized thioredoxin [nucleus]

2125. MAR07653
   5-pp-inspP5 [cytosol] -> 5-pp-inspP5 [nucleus]
   MetaNetX MNXR103117 Closed in the default model.

2126. MAR07664
   biocytin [cytosol] <-> biocytin [nucleus]
   MetaNetX MNXR96263

2127. MAR07712
   AMP [cytosol] <-> AMP [nucleus]

2128. MAR07763
   H2O2 [cytosol] <-> H2O2 [nucleus]
   MetaNetX MNXR98640

2129. MAR07764
   Pi [cytosol] <-> Pi [nucleus]
   Rhea 32826, 32823; MetaNetX MNXR102871

2130. MAR07765
   SAM [cytosol] <-> SAM [nucleus]
   MetaNetX MNXR95809

2131. MAR07767
   SAH [cytosol] <-> SAH [nucleus]
   MetaNetX MNXR95626

2132. MAR07773
   NAD+ [cytosol] <-> NAD+ [nucleus]
   MetaNetX MNXR101900

2133. MAR07786
   ATP [cytosol] <-> ATP [nucleus]
   MetaNetX MNXR96140

2134. MAR07792
   GTP [cytosol] <-> GTP [nucleus]
   MetaNetX MNXR100462

2135. MAR07795
   ITP [cytosol] -> ITP [nucleus]
   MetaNetX MNXR100893 Closed in the default model.

2136. MAR07796
   UTP [cytosol] <-> UTP [nucleus]
   Genes: (NUP160 and NUP133 and NUP37 and NUP98 and NUP107 and NUP43 and NUP85) or NUP50 or NUP188 or NUP93 or NUP88 or NUP155 or NUP153 or NUP214 or NUP210 or NUP42 or NUP54 or NUP58 or NUP210L or RANBP2 or NUP205 or NUP35 or NUP62CL or NUP62 or LENG9